A KEGG organism pathway
Organism: Bifidobacterium adolescentis JCM 19861 (Prokaryotes > Bacteria > Actinomycetota > Bifidobacterium)
The steps and any description are KEGG's general ones. This genome's genes are matched to them by orthology.

[Genes]
B19861_15630: DNA-directed RNA polymerase subunit beta [K03043; EC 2.7.7.6]
B19861_15620: DNA-directed RNA polymerase subunit beta' [K03046; EC 2.7.7.6]
B19861_03420: DNA-directed RNA polymerase subunit alpha [K03040; EC 2.7.7.6]
rpoZ (B19861_05300): DNA-directed RNA polymerase subunit omega [K03060; EC 2.7.7.6]

Name of this pathway: RNA polymerase - Bifidobacterium adolescentis JCM 19861
KEGG pathway bfj03020
Class: Genetic Information Processing > Transcription
